Cardiolipin Biosynthesis CL(a-13:0/20:0/21:0/22:0) (SMP0328581)

Organism: Mus musculus
Category: Metabolite Pathway / Metabolic

Reactions among these elements:
1. Dihydroxyacetone phosphate + NADH => Glycerol 3-phosphate + NAD; catalysed by Glycerol-3-phosphate dehydrogenase [NAD(+)], cytoplasmic (Gpd1)
2. Anteisotridecanoyl-CoA + Glycerol 3-phosphate => Coenzyme A + LysoPA(a-13:0/0:0); catalysed by Glycerol-3-phosphate acyltransferase

Proteins:
Glycerol-3-phosphate dehydrogenase [NAD(+)], cytoplasmic (Gpd1, P13707); Glycerol-3-phosphate dehydrogenase [NAD(+)], cytoplasmic (Gpd1, Q5DTS5); 1-Acyl-sn-glycerol-3-phosphate acyltransferase epsilon (Agpat5, Q9D1E8); 1-acyl-sn-glycerol-3-phosphate acyltransferase epsilon (Agpat5, Q8CGN6); Phosphatidate cytidylyltransferase 2 (Cds2, Q99L43); Phosphatidate cytidylyltransferase 2 (Cds2, Q6NSU1); CDP-diacylglycerol--glycerol-3-phosphate 3-phosphatidyltransferase, mitochondrial (Pgs1, Q8BHF7); CDP-diacylglycerol--glycerol-3-phosphate 3-phosphatidyltransferase, mitochondrial (Pgs1, Q8R4R7); Phosphatidylglycerophosphatase and protein-tyrosine phosphatase 1 (Ptpmt1, Q66GT5); Phosphatidylglycerophosphatase and protein-tyrosine phosphatase 1 (Ptpmt1, Q9D622); Glycerol-3-phosphate acyltransferase; Cardiolipin synthase

Genes in the diagram:
Gpam, Crls1

Metabolites:
Anteisotridecanoyl-CoA; Coenzyme A; Cytidine monophosphate; Cytidine triphosphate; Dihydroxyacetone phosphate; Eicosanoyl-CoA; Glycerol 3-phosphate; Hydrogen Ion; LysoPA(a-13:0/0:0); NAD; NADH; PG(16:0/16:0); Phosphate; Pyrophosphate; Water

Summary:
Cardiolipin (CL) is an important component of the inner mitochondrial membrane where it constitutes about 20% of the total lipid composition. It is essential for the optimal function of numerous enzymes that are involved in mitochondrial energy metabolism (Wikipedia). Cardiolipin biosynthesis occurs mainly in the mitochondria, but there also exists an alternative synthesis route for CDP-diacylglycerol that takes place in the endoplasmic reticulum. This second route may supplement this pathway. All membrane-localized enzymes are coloured dark green in the image. First, dihydroxyacetone phosphate (or glycerone phosphate) from glycolysis is used by the cytosolic enzyme glycerol-3-phosphate dehydrogenase [NAD(+)] to synthesize sn-glycerol 3-phosphate. Second, the mitochondrial outer membrane enzyme glycerol-3-phosphate acyltransferase esterifies an acyl-group to the sn-1 position of sn-glycerol 3-phosphate to form 1-acyl-sn-glycerol 3-phosphate (lysophosphatidic acid or LPA). Third, the enzyme 1-acyl-sn-glycerol-3-phosphate acyltransferase converts LPA into phosphatidic acid (PA or 1,2-diacyl-sn-glycerol 3-phosphate) by esterifying an acyl-group to the sn-2 position of the glycerol backbone. PA is then transferred to the inner mitochondrial membrane to continue cardiolipin synthesis. Fourth, magnesium-dependent phosphatidate cytidylyltransferase catalyzes the conversion of PA into CDP-diacylglycerol. Fifth, CDP-diacylglycerol--glycerol-3-phosphate 3-phosphatidyltransferase synthesizes phosphatidylglycerophosphate (PGP). Sixth, phosphatidylglycerophosphatase and protein-tyrosine phosphatase dephosphorylates PGP to form phosphatidylglycerol (PG). Last, cardiolipin synthase catalyzes the synthesis of cardiolipin by transferring a phosphatidyl group from a second CDP-diacylglycerol to PG. It requires a divalent metal cation cofactor.

References:
PMID 3027100, PMID 3755721, PMID 3015943, PMID 1721057, PMID 16682971, PMID 16141072